Mergem of Mus musculus translated to metanetx (mergem v1.1.0) (natJimenez/eukaryo_methods): Lysine metabolism
Organism: an organism or community that the file does not name
17 reactions and 43 genes.
The model file names no subsystems; reactions are grouped by the subsystem or pathway that their identifiers have in BiGG, VMH, KEGG or MetaCyc, so a group may be only a fragment of its pathway.

1. 2 aminoadipate transaminase (MNXR95160), EC 2.6.1.39
   2-Oxoadipate + L-Glutamate ⇌ L-2-Aminoadipate + 2-Oxoglutarate  (cytoplasm)
   Genes: 100771752

2. 4-Trimethylammoniobutanoate,2-oxoglutarate:oxygen oxidoreductase (3-hydroxylating) (MNXR153089), EC 1.14.11.1
   4-(Trimethylammonio)Butanoate + 2-Oxoglutarate + Oxygen → CO2 + L-Carnitine + Succinate  (cytoplasm)
   Genes: 100759730

3. Trimethyllysine dioxygenase (MNXR104899), EC 1.14.11.8
   2-Oxoglutarate + Oxygen + N6,N6,N6-Trimethyl-L-Lysine → 3-Hydroxy-N6,N6,N6-Trimethyl-L-Lysine + CO2 + Succinate  (cytoplasm)
   Genes: 100757720

4. Glycine hydroxymethyltransferase (MNXR100143), EC 4.1.2.-
   3-Hydroxy-N6,N6,N6-Trimethyl-L-Lysine + H+ → 4-Trimethylammoniobutanal + Glycine  (cytoplasm)
   Genes: 100773080

5. 4-trimethylaminobutyraldehyde dehydrogenase (MNXR104876), EC 1.2.1.47
   4-Trimethylammoniobutanal + H2O + NAD+ → 4-(Trimethylammonio)Butanoate + 2 H+ + NADH  (cytoplasm)
   Genes: 100758951

6. L-2-aminoadipate shuttle (cytosol/mitochondria) (MNXR94780)
   L-2-Aminoadipate [cytoplasm] + 2-Oxoglutarate [mitochondrion] → L-2-Aminoadipate [mitochondrion] + 2-Oxoglutarate [cytoplasm]
   Genes: 100756680

7. L-2-Aminoadipate:2-oxoglutarate aminotransferase Lysine biosynthesis / Lysine degradation EC:2.6.1.39 (MNXR95160~)
   L-2-Aminoadipate + 2-Oxoglutarate ⇌ 2-Oxoadipate + L-Glutamate  (mitochondrion)
   Genes: 100771752

8. 2-Oxoadipate:lipoamde 2-oxidoreductase(decarboxylating and acceptor-succinylating) (mitochondria) (MNXR190426), EC 1.2.1.52, 1.2.4.2, 1.8.1.4, 2.3.1.61
   2-Oxoadipate + CoA + NAD+ → CO2 + Glutaryl Coenzyme A + NADH  (mitochondrion)
   Genes: 100764862 and 100689437 and 100758466 and 100750352

9. N6-(L-1,3-Dicarboxypropyl)-L-lysine:NAD+ oxidoreductase; N6-(L-1,3-Dicarboxypropyl)-L-lysine:NAD+ oxidoreductase (L-glutamate-forming) Lysine degradation EC:1.5.1.9 (MNXR146787)
   H2O + NAD+ + L-Saccharopinate ⇌ L-Allysine + L-Glutamate + H+ + NADH  (mitochondrion)
   Genes: 100751161

10. L-pipecolate oxidase, peroxisomal (MNXR107370), EC 1.5.3.7
   L-Pipecolic Acid + Oxygen → Hydrogen Peroxide + H+ + 1-Piperideine-6-Carboxylate  (peroxisome)
   Genes: 100765858

11. Saccharopine dehydrogenase (NADP, L-lysine forming), mitochondrial (MNXR188818), EC 1.5.1.8
   2-Oxoglutarate + H+ + L-Lysine + NADPH → H2O + NADP+ + L-Saccharopinate  (mitochondrion)
   Genes: 100751161

12. Saccharopine dehydrogenase (NAD, L-glutamate forming), mitochondrial (MNXR104236), EC 1.5.1.10, 1.5.1.9
   H2O + NADP+ + L-Saccharopinate → L-Allysine + L-Glutamate + H+ + NADPH  (mitochondrion)
   Genes: 100751161

13. L-aminoadipate-semialdehyde dehydrogenase (NADH) (MNXR151528), EC 1.2.1.31
   L-Allysine + H2O + NAD+ → L-2-Aminoadipate + 2 H+ + NADH  (cytoplasm)
   Genes: 100756509

14. HMR 6975 (MNXR158841)
   S-Adenosyl-L-Methionine + Peptidyl-L-Lysine → Protein N6-Methyl-L-Lysine + S-Adenosyl-L-Homocysteine  (cytoplasm)
   Genes: (100756731) or (100767367) or (100753962) or (100764568) or (100771005) or (100750575) or (100763780) or (100761878) or (100754103) or (100760424) or (100772952) or (100774155) or (100753294) or (100765697) or (100767175) or (100773097) or (100755145) or (100773206) or (100765465) or (100764148) or (100754544) or (100765637) or (100774411) or (100764840) or (100769417)

15. S-Adenosyl-L-Methionine:Cytochrome-C-L-Lysine N6-Methyltransferase (MNXR158842)
   Protein N6-Methyl-L-Lysine + S-Adenosyl-L-Methionine → Protein N6,N6-Dimethyl-L-Lysine + S-Adenosyl-L-Homocysteine  (cytoplasm)
   Genes: (100756731) or (100767367) or (100753962) or (100764568) or (100771005) or (100750575) or (100763780) or (100761878) or (100754103) or (100760424) or (100772952) or (100774155) or (100753294) or (100765697) or (100767175) or (100773097) or (100755145) or (100773206) or (100765465) or (100764148) or (100754544) or (100765637) or (100774411) or (100764840) or (100769417)

16. S-Adenosyl-L-Methionine:Cytochrome-C-L-Lysine N6-Methyltransferase (MNXR101261)
   Protein N6,N6-Dimethyl-L-Lysine + S-Adenosyl-L-Methionine → Protein N6,N6,N6-Trimethyl-L-Lysine + S-Adenosyl-L-Homocysteine  (cytoplasm)
   Genes: (100756731) or (100767367) or (100753962) or (100764568) or (100771005) or (100750575) or (100763780) or (100761878) or (100754103) or (100760424) or (100772952) or (100774155) or (100753294) or (100765697) or (100767175) or (100773097) or (100755145) or (100773206) or (100765465) or (100764148) or (100754544) or (100765637) or (100774411) or (100764840) or (100769417)

17. Signal Peptidase I (MNXR158843)
   Protein N6,N6,N6-Trimethyl-L-Lysine + H2O → H+ + N6,N6,N6-Trimethyl-L-Lysine  (cytoplasm)
   Genes: (100762175) or (100755739) or (100753146) or (100752256) or (100769695)

Genes: 100756680, 100764862, 100689437, 100758466, 100750352, 100771752, 100759730, 100773080, 100765858, 100751161, 100758951, 100757720, 100756509, 100756731, 100767367, 100753962, 100764568, 100771005, 100750575, 100763780, 100761878, 100754103, 100760424, 100772952, 100774155, 100753294, 100765697, 100767175, 100773097, 100755145, 100773206, 100765465, 100764148, 100754544, 100765637, 100774411, 100764840, 100769417, 100762175, 100755739, 100753146, 100752256, 100769695